ppunew (SystemsBioinformatics/pub-data): beta-Alanine metabolism
Organism: Pseudomonas putida KT2440
4 reactions and 15 genes.
The model file names no subsystems; reactions are grouped by the subsystem or pathway that their identifiers have in BiGG, VMH, KEGG or MetaCyc, so a group may be only a fragment of its pathway.

reaction | equation | compartment | EC | gene rule | PMID
R03045: 3-Hydroxypropionyl-CoA hydro-lyase | 3-Hydroxypropionyl-CoA ⇌ H2O + Propenoyl-CoA | cytosol | - | PP2136 [PP_2136] or PP4066 [PP_4066] or PP1412 [PP_1412] or PP1845 [PP_1845] or PP4030 [PP_4030] | -
R00904: beta-Aminopropion aldehyde:NAD+ oxidoreductase | H2O + beta-Aminopropion aldehyde + NAD+ → beta-Alanine + H+ + NADH | cytosol | - | PP5278 [PP_5278] or PP2589 [PP_2589] or PP2680 [PP_2680] or PP5258 [PP_5258] or PP3463 [PP_3463] or PP0545 [PP_0545] or PP2694 [PP_2694] or PP3357 [PP_3357] | -
R00908: 3-Aminopropanoate:2-oxoglutarate aminotransferase | 2-Oxoglutarate + beta-Alanine ⇌ L-Glutamate + 3-Oxopropanoate | cytosol | - | PP0214 [PP_0214] | -
R00907: L-Alanine:3-oxopropanoate aminotransferase | L-Alanine + 3-Oxopropanoate ⇌ Pyruvate + beta-Alanine | cytosol | - | PP0596 [PP_0596] | -